SRR9219923.asm1 (Gibbons-Lab/2021_microbiome_course_data): Transport (part 1 of 2)
Organism: an organism or community that the file does not name
152 reactions and 157 genes.
The model file names no subsystems; reactions are grouped by the subsystem or pathway that their identifiers have in BiGG, VMH, KEGG or MetaCyc, so a group may be only a fragment of its pathway.

reaction | equation | compartment | EC | gene rule | PMID
2HXMPt6: 2  hydroxymethyl phenol transport inout via proton symport | 2 Hydroxymethyl phenol [extracellular space] + H+ [extracellular space] <=> 2 Hydroxymethyl phenol [cytosol] + H+ [cytosol] | several | - | - | -
3MBAt6: 3 methylbutanoic acid transport H symport | 3 methylbutanoic acid [cytosol] + H+ [cytosol] <=> 3 methylbutanoic acid [extracellular space] + H+ [extracellular space] | several | - | - | -
4HPRO_LT_Et: Trans-4-Hydroxy-L-proline transport (transport mechanism unknown - evidence from biolog data) | Trans 4 Hydroxy L proline [extracellular space] <=> Trans 4 Hydroxy L proline [cytosol] | several | - | - | -
ABTt_1: L arabinitol transport via passive diffusion | L Arabinitol [extracellular space] <=> L Arabinitol [cytosol] | several | - | - | -
ACGApts: N-Acetyl-D-glucosamine transport via PEP:Pyr PTS | N-Acetyl-D-glucosamine [extracellular space] + Phosphoenolpyruvate [cytosol] => N-Acetyl-D-glucosamine 6-phosphate [cytosol] + Pyruvate [cytosol] | several | - | k141_247_45 or (k141_252_42 and k141_295_76) or (k141_252_42 and k141_295_76 and k141_87_71) | -
GALpts: Galactose transport via PTS | D-Galactose [extracellular space] + Phosphoenolpyruvate [cytosol] <=> D-Galactose 6-phosphate [cytosol] + Pyruvate [cytosol] | several | - | k141_22_17 and k141_252_42 and k141_295_76 | -
LACpts: Lactose transport via PEP:Pyr PTS | Lactose [extracellular space] + Phosphoenolpyruvate [cytosol] <=> Lactose-6-phosphate [cytosol] + Pyruvate [cytosol] | several | - | k141_22_17 | -
ALAabc: L-alanine transport via ABC system | L-Alanine [extracellular space] + ATP [cytosol] + H2O [cytosol] => ADP [cytosol] + L-Alanine [cytosol] + H+ [cytosol] + Phosphate [cytosol] | several | - | k141_143_10 or k141_143_9 or k141_252_63 or k141_36_17 or k141_88_7 or (k141_143_48 and k141_143_49 and k141_143_50 and k141_143_51) | -
ARBTpts: Arbutin transport via PEPPyr PTS | Arbutin [extracellular space] + Phosphoenolpyruvate [cytosol] => Arbutin 6-phosphate [cytosol] + Pyruvate [cytosol] | several | - | k141_295_76 or (k141_252_42 and k141_295_76) or (k141_247_45 and k141_252_42 and k141_295_76) | -
ARBabc: L-arabinose transport via ABC system | L-Arabinose [extracellular space] + ATP [cytosol] + H2O [cytosol] => ADP [cytosol] + L-Arabinose [cytosol] + H+ [cytosol] + Phosphate [cytosol] | several | 3.6.3.17 | k141_328_4 and k141_334_24 | -
ARBt2r: L-arabinose transport via proton symport | L-Arabinose [extracellular space] + H+ [extracellular space] => L-Arabinose [cytosol] + H+ [cytosol] | several | - | k141_154_26 or k141_328_4 | -
ASCBpts: L-ascorbate transport via PEP:Pyr PTS | L-Ascorbate [extracellular space] + Phosphoenolpyruvate [cytosol] => L-ascorbate-6-phosphate [cytosol] + Pyruvate [cytosol] | several | - | k141_154_8 and k141_252_42 and k141_295_76 | -
ASPabc: L-aspartate transport via ABC system | L-Aspartate [extracellular space] + ATP [cytosol] + H2O [cytosol] => ADP [cytosol] + L-Aspartate [cytosol] + H+ [cytosol] + Phosphate [cytosol] | several | 3.6.3.21 | k141_143_10 or k141_143_9 or k141_252_63 or k141_36_17 or k141_88_7 or (k141_143_10 and k141_143_9) or (k141_143_9 and k141_88_5 and k141_88_7) | -
ASPt2r: L aspartate reversible transport via proton symport | L-Aspartate [extracellular space] + H+ [extracellular space] => L-Aspartate [cytosol] + H+ [cytosol] | several | - | k141_293_26 | -
BZALt: Benzaldehyde transport | Benzaldehyde [cytosol] <=> Benzaldehyde [extracellular space] | several | - | - | -
CA2abc1: Calcium efflux  via ABC system | ATP [cytosol] + Calcium [cytosol] + H2O [cytosol] => ADP [cytosol] + Calcium [extracellular space] + H+ [cytosol] + Phosphate [cytosol] | several | 3.6.3.8 | k141_82_16 | -
CD2abc1: Cadmium transport out via ABC system | ATP [cytosol] + Cadmium [cytosol] + H2O [cytosol] => ADP [cytosol] + Cadmium [extracellular space] + H+ [cytosol] + Phosphate [cytosol] | several | 3.6.3.3, 3.6.3.46 | k141_192_99 or k141_212_14 | -
CHLabc: Choline transport via ABC system | ATP [cytosol] + Choline [extracellular space] + H2O [cytosol] => ADP [cytosol] + Choline [cytosol] + H+ [cytosol] + Phosphate [cytosol] | several | - | k141_326_20 or k141_376_35 or (k141_87_12 and k141_87_6) | -
CHOLSabc_1: Choline sulfate transport in via ABC system | ATP [cytosol] + Choline sulfate [extracellular space] + H2O [cytosol] => ADP [cytosol] + Choline sulfate [cytosol] + H+ [cytosol] + Phosphate [cytosol] | several | - | k141_326_20 or k141_376_35 | -
CYSabc: L-cysteine transport via ABC system | ATP [cytosol] + L-Cysteine [extracellular space] + H2O [cytosol] => ADP [cytosol] + L-Cysteine [cytosol] + H+ [cytosol] + Phosphate [cytosol] | several | 3.6.3.21 | k141_143_10 or k141_143_9 or k141_252_63 or k141_36_17 or k141_88_7 or (k141_143_9 and k141_36_16) | -
Clt: Major Facilitator(MFS) TCDB:2.A.1.14.6 | Chloride [extracellular space] <=> Chloride [cytosol] | several | - | - | -
DALAt2r: D-alanine transport via proton symport | D-Alanine [extracellular space] + H+ [extracellular space] => D-Alanine [cytosol] + H+ [cytosol] | several | - | k141_226_5 or k141_265_9 or k141_41_38 | -
DEXTRINt2: Dextrin transport in via proton symport | Dextrin [extracellular space] + H+ [extracellular space] => Dextrin [cytosol] + H+ [cytosol] | several | - | - | -
DIPEPabc1: Dipeptide transport via ABC system  ala asp | Ala L asp L [extracellular space] + ATP [cytosol] + H2O [cytosol] => ADP [cytosol] + Ala L asp L [cytosol] + H+ [cytosol] + Phosphate [cytosol] | several | - | k141_349_14 and k141_349_16 and k141_349_17 and k141_349_18 | -
DIPEPabc10: Dipeptide transport via ABC system  gly glu | ATP [cytosol] + Gly glu L [extracellular space] + H2O [cytosol] => ADP [cytosol] + Gly glu L [cytosol] + H+ [cytosol] + Phosphate [cytosol] | several | - | k141_349_14 and k141_349_16 and k141_349_17 and k141_349_18 | -
DIPEPabc12: Dipeptide transport via ABC system  met ala | ATP [cytosol] + H2O [cytosol] + Met L ala L C8H16N2O3S [extracellular space] => ADP [cytosol] + H+ [cytosol] + Met L ala L C8H16N2O3S [cytosol] + Phosphate [cytosol] | several | - | k141_349_14 and k141_349_16 and k141_349_17 and k141_349_18 | -
DIPEPabc13: Dipeptide transport via ABC system  gly asp | ATP [cytosol] + Gly asp L [extracellular space] + H2O [cytosol] => ADP [cytosol] + Gly asp L [cytosol] + H+ [cytosol] + Phosphate [cytosol] | several | - | k141_349_14 and k141_349_16 and k141_349_17 and k141_349_18 | -
DIPEPabc14: Dipeptide transport via ABC system  gly pro L | ATP [cytosol] + Gly pro L C7H12N2O3 [extracellular space] + H2O [cytosol] => ADP [cytosol] + Gly pro L C7H12N2O3 [cytosol] + H+ [cytosol] + Phosphate [cytosol] | several | - | k141_349_14 and k141_349_16 and k141_349_17 and k141_349_18 | -
DIPEPabc15: Dipeptide transport via ABC system  cgly | ATP [cytosol] + Cys Gly [extracellular space] + H2O [cytosol] => ADP [cytosol] + Cys Gly [cytosol] + H+ [cytosol] + Phosphate [cytosol] | several | - | k141_349_14 and k141_349_16 and k141_349_17 and k141_349_18 | -
DIPEPabc3: Dipeptide transport via ABC system  ala glu | Ala L glu L [extracellular space] + ATP [cytosol] + H2O [cytosol] => ADP [cytosol] + Ala L glu L [cytosol] + H+ [cytosol] + Phosphate [cytosol] | several | - | k141_349_14 and k141_349_16 and k141_349_17 and k141_349_18 | -
DIPEPabc8: Dipeptide transport via ABC system  gly asn | ATP [cytosol] + Gly asn L [extracellular space] + H2O [cytosol] => ADP [cytosol] + Gly asn L [cytosol] + H+ [cytosol] + Phosphate [cytosol] | several | - | k141_349_14 and k141_349_16 and k141_349_17 and k141_349_18 | -
DRIBtex_1: 5-Deoxy-D-ribose transport by diffusion | 5'-deoxyribose [cytosol] => 5'-deoxyribose [extracellular space] | several | - | - | -
DSERt2: D-serine transport via proton symport | H+ [extracellular space] + D-Serine [extracellular space] => H+ [cytosol] + D-Serine [cytosol] | several | - | k141_265_9 or k141_41_38 | -
DXYLUDtex: 1-deoxy-d-xyluose transport | 1-deoxy-D-xylulose [extracellular space] <=> 1-deoxy-D-xylulose [periplasm] | several | - | - | -
FE2abc: Iron (II) transport via ABC system | ATP [cytosol] + Fe2+ [extracellular space] + H2O [cytosol] => ADP [cytosol] + Fe2+ [cytosol] + H+ [cytosol] + Phosphate [cytosol] | several | - | k141_212_21 or k141_230_2 or k141_268_17 or k141_42_13 or (k141_212_21 and k141_212_22) or (k141_230_3 and k141_42_13) | -
FE3abc: Iron (III) transport via ABC system | ATP [cytosol] + Iron (Fe3+) [extracellular space] + H2O [cytosol] => ADP [cytosol] + Iron (Fe3+) [cytosol] + H+ [cytosol] + Phosphate [cytosol] | several | 3.6.3.30 | k141_332_15 or k141_42_13 or k141_42_14 or k141_45_13 or (k141_230_2 and k141_230_3) or (k141_42_13 and k141_42_14) or (k141_42_14 and k141_87_82) | -
FEDCabc: Iron  III  dicitrate transport via ABC system | ATP [cytosol] + 2 Citrate [extracellular space] + Iron (Fe3+) [extracellular space] + H2O [cytosol] => ADP [cytosol] + 2 Citrate [cytosol] + Iron (Fe3+) [cytosol] + H+ [cytosol] + Phosphate [cytosol] | several | - | k141_230_3 or k141_42_14 or (k141_332_15 and k141_42_14) or (k141_42_14 and k141_87_82) | -
FRUpts: D-fructose transport via PEP:Pyr PTS | D-Fructose [extracellular space] + Phosphoenolpyruvate [cytosol] => D-Fructose 1-phosphate [cytosol] + Pyruvate [cytosol] | several | - | k141_265_7 or (k141_252_42 and k141_295_76) or (k141_252_42 and k141_265_7 and k141_295_76) | -
FUC_L_Et: L-Fucose transport (transport mechanism unknown - evidence from biolog data) | L-Fucose [extracellular space] <=> L-Fucose [cytosol] | several | - | - | -
FUMt2r: Fumarate reversible transport via symport | Fumarate [extracellular space] + H+ [extracellular space] => Fumarate [cytosol] + H+ [cytosol] | several | - | k141_293_26 | -
GALMAN4abc: Galactomannan transport via ABC system | ATP [cytosol] + Galactomannan(n=4 repeat units mannose, alpha-1,4 man) [extracellular space] + H2O [cytosol] => ADP [cytosol] + Galactomannan(n=4 repeat units mannose, alpha-1,4 man) [cytosol] + H+ [cytosol] + Phosphate [cytosol] | several | - | k141_349_14 and k141_349_15 and k141_349_17 and k141_349_18 and k141_375_133 | -
GALMAN6abc: Galactomannan transport via ABC system | ATP [cytosol] + Galactomannan(n=6 repeat units mannose, alpha-1,4 man) [extracellular space] + H2O [cytosol] => ADP [cytosol] + Galactomannan(n=6 repeat units mannose, alpha-1,4 man) [cytosol] + H+ [cytosol] + Phosphate [cytosol] | several | - | k141_349_14 and k141_349_15 and k141_349_17 and k141_349_18 and k141_375_133 | -
GALTpts: Galactitol transport via PEP:Pyr PTS | Galactitol [extracellular space] + Phosphoenolpyruvate [cytosol] => Galactitol 1-phosphate [cytosol] + Pyruvate [cytosol] | several | - | k141_252_42 and k141_295_76 | -
GALabc: D-galactose transport via ABC system | ATP [cytosol] + D-Galactose [extracellular space] + H2O [cytosol] => ADP [cytosol] + D-Galactose [cytosol] + H+ [cytosol] + Phosphate [cytosol] | several | 3.6.3.17 | k141_154_19 and k141_297_10 | -
GALt2: D galactose transport in via proton symport | D-Galactose [extracellular space] + H+ [extracellular space] => D-Galactose [cytosol] + H+ [cytosol] | several | - | k141_154_26 | -
GAMpts: D-glucosamine transport via PEP:Pyr PTS | D-Glucosamine [extracellular space] + Phosphoenolpyruvate [cytosol] => D-Glucosamine 6-phosphate [cytosol] + Pyruvate [cytosol] | several | - | k141_247_45 or (k141_252_42 and k141_295_76) or (k141_252_42 and k141_295_76 and k141_87_71) | -
GLCMAN4abc: Glucomannan transport via ABC system | ATP [cytosol] + Glucomannan (n=4 repeat units, glc beta-1,4 man) [extracellular space] + H2O [cytosol] => ADP [cytosol] + Glucomannan (n=4 repeat units, glc beta-1,4 man) [cytosol] + H+ [cytosol] + Phosphate [cytosol] | several | - | k141_349_14 and k141_349_15 and k141_349_17 and k141_349_18 and k141_375_133 | -
GLCMAN6abc: Glucomannan transport via ABC system | ATP [cytosol] + Glucomannan (n=6 repeat units, glc beta-1,4 man) [extracellular space] + H2O [cytosol] => ADP [cytosol] + Glucomannan (n=6 repeat units, glc beta-1,4 man) [cytosol] + H+ [cytosol] + Phosphate [cytosol] | several | - | k141_349_14 and k141_349_15 and k141_349_17 and k141_349_18 and k141_375_133 | -
GLCNt2ir: D gluconate transport via proton symport | D Gluconate [extracellular space] + H+ [extracellular space] => D Gluconate [cytosol] + H+ [cytosol] | several | - | k141_293_20 or k141_41_23 | -
GLCNt2r: D-gluconate transport via proton symport, reversible | D-Gluconate [extracellular space] + H+ [extracellular space] => D-Gluconate [cytosol] + H+ [cytosol] | several | - | k141_41_23 | -
GLCabc: D-glucose transport via ABC system | ATP [cytosol] + D-Glucose [extracellular space] + H2O [cytosol] => ADP [cytosol] + D-Glucose [cytosol] + H+ [cytosol] + Phosphate [cytosol] | several | 3.6.3.17 | (k141_143_73 and k141_143_74) or (k141_154_19 and k141_297_10) or (k141_154_18 and k141_334_17 and k141_336_63) or (k141_143_72 and k141_143_74 and k141_154_19 and k141_336_63) | -
GLCpts: D-glucose transport via PEP:Pyr PTS | D-Glucose [extracellular space] + Phosphoenolpyruvate [cytosol] => D-Glucose 6-phosphate [cytosol] + Pyruvate [cytosol] | several | - | k141_247_45 or (k141_252_42 and k141_295_76) or (k141_252_42 and k141_295_76 and k141_87_71) | -
GLNabc: L-glutamine transport via ABC system | ATP [cytosol] + L-Glutamine [extracellular space] + H2O [cytosol] => ADP [cytosol] + L-Glutamine [cytosol] + H+ [cytosol] + Phosphate [cytosol] | several | 3.6.3.21 | k141_143_10 or k141_143_9 or k141_163_4 or k141_252_63 or k141_36_17 or k141_88_7 or (k141_143_10 and k141_143_9) or (k141_143_10 and k141_143_8 and k141_143_9) or (k141_143_10 and k141_143_8 and k141_36_17) or (k141_217_1 and k141_88_5 and k141_88_6 and k141_88_7) | -
GLUCAN2abc: Glucan transport via ATP transporter | ATP [cytosol] + Beta-1,3/1,4-glucan (Barley, n=6, Glc beta1->3,4 Glc) [extracellular space] + H2O [cytosol] => ADP [cytosol] + Beta-1,3/1,4-glucan (Barley, n=6, Glc beta1->3,4 Glc) [cytosol] + H+ [cytosol] + Phosphate [cytosol] | several | - | k141_294_27 | -
GLUCANabc: Glucan transport via ATP transporter | ATP [cytosol] + Beta-1,3/1,4-glucan (Barley, n=4, Glc beta1->3,4 Glc) [extracellular space] + H2O [cytosol] => ADP [cytosol] + Beta-1,3/1,4-glucan (Barley, n=4, Glc beta1->3,4 Glc) [cytosol] + H+ [cytosol] + Phosphate [cytosol] | several | - | k141_294_27 | -
GLUabc: L-glutamate transport via ABC system | ATP [cytosol] + L-Glutamate [extracellular space] + H2O [cytosol] => ADP [cytosol] + L-Glutamate [cytosol] + H+ [cytosol] + Phosphate [cytosol] | several | 3.6.3.21 | k141_143_10 or k141_143_9 or k141_252_63 or k141_36_17 or k141_88_7 or (k141_143_10 and k141_143_9) or (k141_143_9 and k141_88_5 and k141_88_7) | -
GLUt2r: L glutamate transport via proton symport  reversible | L-Glutamate [extracellular space] + H+ [extracellular space] => L-Glutamate [cytosol] + H+ [cytosol] | several | - | k141_293_26 | -
GLUt4: Na+/glutamate symport | L-Glutamate [extracellular space] + Sodium [extracellular space] => L-Glutamate [cytosol] + Sodium [cytosol] | several | - | k141_293_26 | -
GLYBabc: Glycine betaine transport via ABC system | ATP [cytosol] + Glycine betaine [extracellular space] + H2O [cytosol] => ADP [cytosol] + Glycine betaine [cytosol] + H+ [cytosol] + Phosphate [cytosol] | several | - | k141_161_8 or k141_192_75 or k141_262_57 or k141_326_20 or (k141_87_12 and k141_87_6) | -
GLYC3Pabc: Sn-Glycerol 3-phosphate transport via ABC system | ATP [cytosol] + Glycerol 3-phosphate [extracellular space] + H2O [cytosol] => ADP [cytosol] + Glycerol 3-phosphate [cytosol] + H+ [cytosol] + Phosphate [cytosol] | several | 3.6.3.20 | (k141_143_74 and k141_215_7) or (k141_143_74 and k141_285_19 and k141_336_63) | -
GLYabcpp: Glycine transport via ABC system | ATP [cytosol] + Glycine [periplasm] + H2O [cytosol] => ADP [cytosol] + Glycine [cytosol] + H+ [cytosol] + Phosphate [cytosol] | several | - | (k141_143_9 and k141_88_7) or (k141_143_49 and k141_143_50 and k141_143_51) | -
GTHRDt2_1: Glutathione transport | ATP [cytosol] + Reduced glutathione [extracellular space] + H2O [cytosol] => ADP [cytosol] + Reduced glutathione [cytosol] + H+ [cytosol] + Phosphate [cytosol] | several | - | k141_349_16 or (k141_143_10 and k141_143_9) or (k141_143_9 and k141_36_16) or (k141_375_131 and k141_41_25) or (k141_41_25 and k141_41_29) or (k141_375_131 and k141_375_132 and k141_41_25) or (k141_375_131 and k141_41_25 and k141_41_28) or (k141_375_132 and k141_41_25 and k141_41_29) or (k141_41_25 and k141_41_28 and k141_41_29) | -
H2St1: H2s transport (diffusion) | Hydrogen sulfide [cytosol] <=> Hydrogen sulfide [extracellular space] | several | - | none (spontaneous) | -
HCO3abc: Bicarbonate transport via ABC | ATP [cytosol] + H2O [cytosol] + Bicarbonate [extracellular space] => ADP [cytosol] + H+ [cytosol] + Bicarbonate [cytosol] + Phosphate [cytosol] | several | - | k141_222_9 | -
HEMEti: Heme transport via ABC system | ATP [cytosol] + H2O [cytosol] + Protoheme [extracellular space] => ADP [cytosol] + H+ [cytosol] + Protoheme [cytosol] + Phosphate [cytosol] | several | 3.6.3.41 | k141_230_3 | -
HEXSabc: Hexanesulfonate transport via ABC system | ATP [cytosol] + H2O [cytosol] + Hexanesulfonate [extracellular space] => ADP [cytosol] + H+ [cytosol] + Hexanesulfonate [cytosol] + Phosphate [cytosol] | several | - | k141_44_21 | -
HISabc: L-histidine transport via ABC system | ATP [cytosol] + H2O [cytosol] + L-Histidine [extracellular space] => ADP [cytosol] + H+ [cytosol] + L-Histidine [cytosol] + Phosphate [cytosol] | several | 3.6.3.21 | k141_143_10 or k141_143_9 or k141_252_63 or k141_336_38 or k141_36_17 or k141_88_5 or k141_88_7 | -
HMPPtr: Hydroxymethl pyrimidine phosphate ABC transport | 4-Amino-5-hydroxymethyl-2-methylpyrimidine [extracellular space] + ATP [cytosol] + H2O [cytosol] => 4-Amino-5-hydroxymethyl-2-methylpyrimidine [cytosol] + ADP [cytosol] + H+ [cytosol] + Phosphate [cytosol] | several | - | k141_57_14 | -
HQNt6: Hydroquinone transport inout via proton symport | H+ [extracellular space] + Hydroquinone [extracellular space] <=> H+ [cytosol] + Hydroquinone [cytosol] | several | - | - | -
ID3ACALDt: Indoleacetaldehyde transport  extracellular | Indole 3 acetaldehyde [cytosol] <=> Indole 3 acetaldehyde [extracellular space] | several | - | - | -
ILEabc: L-isoleucine transport via ABC system | ATP [cytosol] + H2O [cytosol] + L-Isoleucine [extracellular space] => ADP [cytosol] + H+ [cytosol] + L-Isoleucine [cytosol] + Phosphate [cytosol] | several | - | k141_143_10 or k141_143_9 or k141_252_63 or k141_36_17 or k141_88_7 or (k141_143_48 and k141_143_49 and k141_143_50 and k141_143_51) | -
INSTabc: Inositol transport in via ABC transport | ATP [cytosol] + H2O [cytosol] + Myo-Inositol [extracellular space] => ADP [cytosol] + H+ [cytosol] + Myo-Inositol [cytosol] + Phosphate [cytosol] | several | - | k141_258_23 and k141_336_63 | -
Kabc: Potassium ABC transporter | ATP [cytosol] + H2O [cytosol] + Potassium [extracellular space] => ADP [cytosol] + H+ [cytosol] + Potassium [cytosol] + Phosphate [cytosol] | several | 3.6.3.10, 3.6.3.12 | k141_212_17 | -
Kt1: Potassium transport via uniport (facilitated diffusion) | Potassium [extracellular space] <=> Potassium [cytosol] | several | - | k141_112_13 or k141_247_9 | -
LCTSabc: Lactose transport via ABC system (import) | ATP [cytosol] + H2O [cytosol] + Lactose [extracellular space] => ADP [cytosol] + H+ [cytosol] + Lactose [cytosol] + Phosphate [cytosol] | several | - | k141_284_15 or (k141_143_73 and k141_143_74) or (k141_143_73 and k141_293_12) | -
LEUabc: L-leucine transport via ABC system | ATP [cytosol] + H2O [cytosol] + L-Leucine [extracellular space] => ADP [cytosol] + H+ [cytosol] + L-Leucine [cytosol] + Phosphate [cytosol] | several | - | k141_143_10 or k141_143_9 or k141_252_63 or k141_36_17 or k141_88_7 or (k141_143_48 and k141_143_49 and k141_143_50 and k141_143_51) | -
LEUt4rpp: L-leucine transport in via sodium symport | L-Leucine [periplasm] + Sodium [periplasm] <=> L-Leucine [cytosol] + Sodium [cytosol] | several | - | - | -
LMN2abc: Laminoribiose transport via ABC-transporter | ATP [cytosol] + H2O [cytosol] + Laminaribiose [extracellular space] => ADP [cytosol] + H+ [cytosol] + Laminaribiose [cytosol] + Phosphate [cytosol] | several | - | k141_154_19 and k141_297_10 | -
MALTHPabc | ATP [cytosol] + H2O [cytosol] + Maltoheptaose [extracellular space] => ADP [cytosol] + H+ [cytosol] + Maltoheptaose [cytosol] + Phosphate [cytosol] | several | - | k141_154_18 and k141_334_17 and k141_336_63 | -